One subsystem of AGORA2 Escherichia coli KTE190, a genome-scale metabolic model of Escherichia coli KTE190, version 2.01: 1151 reactions (part 1 of 5).

1. 1,5-Diaminopentane diffusion extracellular to periplasm
   1,5-Diaminopentane [extracellular space] ⇌ 1,5-Diaminopentane [periplasm]

2. Lysine/Cadaverine antiporter, periplasmatic
   1,5-Diaminopentane [cytosol] + H+ [periplasm] + L-lysine [periplasm] ⇌ 1,5-Diaminopentane [periplasm] + H+ [cytosol] + L-lysine [cytosol]

3. L-lysine reversible transport via proton symport, periplasmatic
   H+ [periplasm] + L-lysine [periplasm] ⇌ H+ [cytosol] + L-lysine [cytosol]

4. L-lysine transport out via proton antiport (cytoplasm to extracellular), periplasmatic
   H+ [periplasm] + L-lysine [cytosol] → H+ [cytosol] + L-lysine [periplasm]

5. L-lysine diffusion extracellular to periplasm
   L-lysine [extracellular space] ⇌ L-lysine [periplasm]

6. 1,5-Diaminopentane (cadaverine) export, periplasmatic
   1,5-Diaminopentane [cytosol] → 1,5-Diaminopentane [periplasm]

7. 1-hydroxy S-ibuprofen-glucuronide diffusion extracellular to periplasm
   1-hydroxy S-ibuprofen-glucuronide [extracellular space] ⇌ 1-hydroxy S-ibuprofen-glucuronide [periplasm]

8. Glucuronate transport in via proton symport (in),1-hydroxy S-ibuprofen-glucuronide, periplasmatic
   1-hydroxy S-ibuprofen-glucuronide [periplasm] + H+ [periplasm] → 1-hydroxy S-ibuprofen-glucuronide [cytosol] + H+ [cytosol]

9. beta-glucuronidase reaction product export,1-hydroxy S-ibuprofen, periplasmatic
   1-hydroxy S-ibuprofen [cytosol] → 1-hydroxy S-ibuprofen [periplasm]

10. 1-hydroxy S-ibuprofen diffusion extracellular to periplasm
   1-hydroxy S-ibuprofen [extracellular space] ⇌ 1-hydroxy S-ibuprofen [periplasm]

11. 1-OH-midazolam-glucuronide diffusion extracellular to periplasm
   1-OH-midazolam-glucuronide [extracellular space] ⇌ 1-OH-midazolam-glucuronide [periplasm]

12. Glucuronate transport in via proton symport 1-OH-midazolam-glucuronide, periplasmatic
   1-OH-midazolam-glucuronide [periplasm] + H+ [periplasm] → 1-OH-midazolam-glucuronide [cytosol] + H+ [cytosol]

13. beta-glucuronidase reaction product export 1-OH-midazolam, periplasmatic
   1-OH-midazolam [cytosol] → 1-OH-midazolam [periplasm]

14. 1-OH-midazolam diffusion extracellular to periplasm
   1-OH-midazolam [extracellular space] ⇌ 1-OH-midazolam [periplasm]

15. 2-Dehydro-3-deoxy-D-gluconate diffusion extracellular to periplasm
   2-Dehydro-3-deoxy-D-gluconate [extracellular space] ⇌ 2-Dehydro-3-deoxy-D-gluconate [periplasm]

16. 2-dehydro-3-deoxy-D-gluconate transport via proton symport, reversible, periplasmatic
   2-Dehydro-3-deoxy-D-gluconate [periplasm] + H+ [periplasm] ⇌ 2-Dehydro-3-deoxy-D-gluconate [cytosol] + H+ [cytosol]

17. 2-Demethylmenaquinone 8 diffusion extracellular to periplasm
   2-Demethylmenaquinone 8 [extracellular space] ⇌ 2-Demethylmenaquinone 8 [periplasm]

18. 2-Demethylmenaquinone 8 uptake via ABC transporter, periplasmatic
   2-Demethylmenaquinone 8 [periplasm] + ATP [cytosol] + H2O [cytosol] → 2-Demethylmenaquinone 8 [cytosol] + ADP [cytosol] + H+ [cytosol] + phosphate [cytosol]

19. 2-hydroxy-atorvastatin-acyl-glucuronide diffusion extracellular to periplasm
   2-hydroxy-atorvastatin-acyl-glucuronide [extracellular space] ⇌ 2-hydroxy-atorvastatin-acyl-glucuronide [periplasm]

20. Glucuronate transport in via proton symport 2-hydroxy-atorvastatin-acyl-glucuronide, periplasmatic
   2-hydroxy-atorvastatin-acyl-glucuronide [periplasm] + H+ [periplasm] → 2-hydroxy-atorvastatin-acyl-glucuronide [cytosol] + H+ [cytosol]

21. beta-glucuronidase reaction product export 2-hydroxy-atorvastatin-acid / ortho-hydroxy-atorvastatin acid, periplasmatic
   2-hydroxy-atorvastatin-acid / ortho-hydroxy-atorvastatin acid [cytosol] → 2-hydroxy-atorvastatin-acid / ortho-hydroxy-atorvastatin acid [periplasm]

22. 2-hydroxy-atorvastatin-acid / ortho-hydroxy-atorvastatin acid diffusion extracellular to periplasm
   2-hydroxy-atorvastatin-acid / ortho-hydroxy-atorvastatin acid [extracellular space] ⇌ 2-hydroxy-atorvastatin-acid / ortho-hydroxy-atorvastatin acid [periplasm]

23. 2-hydroxy-atorvastatin-lactone-glucuronide diffusion extracellular to periplasm
   2-hydroxy-atorvastatin-lactone-glucuronide [extracellular space] ⇌ 2-hydroxy-atorvastatin-lactone-glucuronide [periplasm]

24. Glucuronate transport in via proton symport 2-hydroxy-atorvastatin-lactone-glucuronide, periplasmatic
   2-hydroxy-atorvastatin-lactone-glucuronide [periplasm] + H+ [periplasm] → 2-hydroxy-atorvastatin-lactone-glucuronide [cytosol] + H+ [cytosol]

25. beta-glucuronidase reaction product export 2-hydroxy-atorvastatin-lactone / ortho-hydroxy-atorvastatin lactone, periplasmatic
   2-hydroxy-atorvastatin-lactone / ortho-hydroxy-atorvastatin lactone [cytosol] → 2-hydroxy-atorvastatin-lactone / ortho-hydroxy-atorvastatin lactone [periplasm]

26. 2-hydroxy-atorvastatin-lactone / ortho-hydroxy-atorvastatin lactone diffusion extracellular to periplasm
   2-hydroxy-atorvastatin-lactone / ortho-hydroxy-atorvastatin lactone [extracellular space] ⇌ 2-hydroxy-atorvastatin-lactone / ortho-hydroxy-atorvastatin lactone [periplasm]

27. 2-hydroxy S-ibuprofen-glucuronide diffusion extracellular to periplasm
   2-hydroxy S-ibuprofen-glucuronide [extracellular space] ⇌ 2-hydroxy S-ibuprofen-glucuronide [periplasm]

28. Glucuronate transport in via proton symport (in),2-hydroxy S-ibuprofen-glucuronide, periplasmatic
   2-hydroxy S-ibuprofen-glucuronide [periplasm] + H+ [periplasm] → 2-hydroxy S-ibuprofen-glucuronide [cytosol] + H+ [cytosol]

29. beta-glucuronidase reaction product export,2-hydroxy-S-ibuprofen, periplasmatic
   2-hydroxy-S-ibuprofen [cytosol] → 2-hydroxy-S-ibuprofen [periplasm]

30. 2-hydroxy-S-ibuprofen diffusion extracellular to periplasm
   2-hydroxy-S-ibuprofen [extracellular space] ⇌ 2-hydroxy-S-ibuprofen [periplasm]

31. 2-Oxobutanoate diffusion extracellular to periplasm
   2-Oxobutanoate [extracellular space] ⇌ 2-Oxobutanoate [periplasm]

32. 2-Oxobutanoate transport via proton symport, reversible, periplasmatic
   2-Oxobutanoate [periplasm] + H+ [periplasm] ⇌ 2-Oxobutanoate [cytosol] + H+ [cytosol]

33. 2-Hydroxy Carbamazepine Glucuronide diffusion extracellular to periplasm
   2-Hydroxy Carbamazepine Glucuronide [extracellular space] ⇌ 2-Hydroxy Carbamazepine Glucuronide [periplasm]

34. Glucuronate transport in via proton symport 2-Hydroxy Carbamazepine Glucuronide, periplasmatic
   2-Hydroxy Carbamazepine Glucuronide [periplasm] + H+ [periplasm] → 2-Hydroxy Carbamazepine Glucuronide [cytosol] + H+ [cytosol]

35. beta-glucuronidase reaction product export 2-Hydroxycarbamazepine, periplasmatic
   2-Hydroxycarbamazepine [cytosol] → 2-Hydroxycarbamazepine [periplasm]

36. 2-Hydroxycarbamazepine diffusion extracellular to periplasm
   2-Hydroxycarbamazepine [extracellular space] ⇌ 2-Hydroxycarbamazepine [periplasm]

37. 2-Hydroxymetronidazole Glucuronide diffusion extracellular to periplasm
   2-Hydroxymetronidazole Glucuronide [extracellular space] ⇌ 2-Hydroxymetronidazole Glucuronide [periplasm]

38. Glucuronate transport in via proton symport 2-Hydroxymetronidazole Glucuronide, periplasmatic
   2-Hydroxymetronidazole Glucuronide [periplasm] + H+ [periplasm] → 2-Hydroxymetronidazole Glucuronide [cytosol] + H+ [cytosol]

39. beta-glucuronidase reaction product export 2-Hydroxymetronidazole, periplasmatic
   2-Hydroxymetronidazole [cytosol] → 2-Hydroxymetronidazole [periplasm]

40. 2-Hydroxymetronidazole diffusion extracellular to periplasm
   2-Hydroxymetronidazole [extracellular space] ⇌ 2-Hydroxymetronidazole [periplasm]

41. L-dopa diffusion extracellular to periplasm
   L-dopa [extracellular space] ⇌ L-dopa [periplasm]

42. L-Dopa/Dopamine antiport, periplasmatic
   L-dopa [periplasm] + Dopamine [cytosol] ⇌ L-dopa [cytosol] + Dopamine [periplasm]

43. Dopamine diffusion extracellular to periplasm
   Dopamine [extracellular space] ⇌ Dopamine [periplasm]

44. 3-hydroxy S-ibuprofen-glucuronide diffusion extracellular to periplasm
   3-hydroxy S-ibuprofen-glucuronide [extracellular space] ⇌ 3-hydroxy S-ibuprofen-glucuronide [periplasm]

45. Glucuronate transport in via proton symport (in),3-hydroxy S-ibuprofen-glucuronide, periplasmatic
   3-hydroxy S-ibuprofen-glucuronide [periplasm] + H+ [periplasm] → 3-hydroxy S-ibuprofen-glucuronide [cytosol] + H+ [cytosol]

46. beta-glucuronidase reaction product export,3-hydroxy S-ibuprofen, periplasmatic
   3-hydroxy S-ibuprofen [cytosol] → 3-hydroxy S-ibuprofen [periplasm]

47. 3-hydroxy S-ibuprofen diffusion extracellular to periplasm
   3-hydroxy S-ibuprofen [extracellular space] ⇌ 3-hydroxy S-ibuprofen [periplasm]

48. beta-glucuronidase reaction product export 3-methoxy-acetaminophen, periplasmatic
   3-methoxy-acetaminophen [cytosol] → 3-methoxy-acetaminophen [periplasm]

49. 3-methoxy-acetaminophen diffusion extracellular to periplasm
   3-methoxy-acetaminophen [extracellular space] ⇌ 3-methoxy-acetaminophen [periplasm]

50. 3-Hydroxy Carbamazepine Glucuronide diffusion extracellular to periplasm
   3-Hydroxy Carbamazepine Glucuronide [extracellular space] ⇌ 3-Hydroxy Carbamazepine Glucuronide [periplasm]

51. Glucuronate transport in via proton symport 3-Hydroxy Carbamazepine Glucuronide, periplasmatic
   3-Hydroxy Carbamazepine Glucuronide [periplasm] + H+ [periplasm] → 3-Hydroxy Carbamazepine Glucuronide [cytosol] + H+ [cytosol]

52. beta-glucuronidase reaction product export 3-Hydroxycarbamazepine, periplasmatic
   3-Hydroxycarbamazepine [cytosol] → 3-Hydroxycarbamazepine [periplasm]

53. 3-Hydroxycarbamazepine diffusion extracellular to periplasm
   3-Hydroxycarbamazepine [extracellular space] ⇌ 3-Hydroxycarbamazepine [periplasm]

54. 3-Hydroxydesloratadine Glucuronide diffusion extracellular to periplasm
   3-Hydroxydesloratadine Glucuronide [extracellular space] ⇌ 3-Hydroxydesloratadine Glucuronide [periplasm]

55. Glucuronate transport in via proton symport 3-Hydroxydesloratadine Glucuronide, periplasmatic
   3-Hydroxydesloratadine Glucuronide [periplasm] + H+ [periplasm] → 3-Hydroxydesloratadine Glucuronide [cytosol] + H+ [cytosol]

56. beta-glucuronidase reaction product export 3-Hydroxydesloratadine, periplasmatic
   3-Hydroxydesloratadine [cytosol] → 3-Hydroxydesloratadine [periplasm]

57. 3-Hydroxydesloratadine diffusion extracellular to periplasm
   3-Hydroxydesloratadine [extracellular space] ⇌ 3-Hydroxydesloratadine [periplasm]

58. 3-Hydroxy N-Desethylamiodarone Glucuronide (3-Hydroxy_MDEA_Glc) (M15) diffusion extracellular to periplasm
   3-Hydroxy N-Desethylamiodarone Glucuronide (3-Hydroxy_MDEA_Glc) (M15) [extracellular space] ⇌ 3-Hydroxy N-Desethylamiodarone Glucuronide (3-Hydroxy_MDEA_Glc) (M15) [periplasm]

59. Glucuronate transport in via proton symport 3-Hydroxy N-Desethylamiodarone Glucuronide (3-Hydroxy_MDEA_Glc) (M15), periplasmatic
   3-Hydroxy N-Desethylamiodarone Glucuronide (3-Hydroxy_MDEA_Glc) (M15) [periplasm] + H+ [periplasm] → 3-Hydroxy N-Desethylamiodarone Glucuronide (3-Hydroxy_MDEA_Glc) (M15) [cytosol] + H+ [cytosol]

60. beta-glucuronidase reaction product export 3-Hydroxy N-Desethylamiodarone (3-Hydroxy_MDEA) (M8), periplasmatic
   3-Hydroxy N-Desethylamiodarone (3-Hydroxy_MDEA) (M8) [cytosol] → 3-Hydroxy N-Desethylamiodarone (3-Hydroxy_MDEA) (M8) [periplasm]

61. 3-Hydroxy N-Desethylamiodarone (3-Hydroxy_MDEA) (M8) diffusion extracellular to periplasm
   3-Hydroxy N-Desethylamiodarone (3-Hydroxy_MDEA) (M8) [extracellular space] ⇌ 3-Hydroxy N-Desethylamiodarone (3-Hydroxy_MDEA) (M8) [periplasm]

62. 3-Hydroxymorphinan O-Glucuronide diffusion extracellular to periplasm
   3-Hydroxymorphinan O-Glucuronide [extracellular space] ⇌ 3-Hydroxymorphinan O-Glucuronide [periplasm]

63. Glucuronate transport in via proton symport 3-Hydroxymorphinan O-Glucuronide, periplasmatic
   3-Hydroxymorphinan O-Glucuronide [periplasm] + H+ [periplasm] → 3-Hydroxymorphinan O-Glucuronide [cytosol] + H+ [cytosol]

64. beta-glucuronidase reaction product export 3-Hydroxymorphinan, periplasmatic
   3-Hydroxymorphinan [cytosol] → 3-Hydroxymorphinan [periplasm]

65. 3-Hydroxymorphinan diffusion extracellular to periplasm
   3-Hydroxymorphinan [extracellular space] ⇌ 3-Hydroxymorphinan [periplasm]

66. 4-Aminobutanoate diffusion extracellular to periplasm
   4-Aminobutanoate [extracellular space] ⇌ 4-Aminobutanoate [periplasm]

67. 4-aminobutyrate reversible transport in via proton symport, irreversible, periplasmatic
   4-Aminobutanoate [periplasm] + H+ [periplasm] → 4-Aminobutanoate [cytosol] + H+ [cytosol]

68. 4-aminobutyrate/glutamate antiport, periplasmatic
   4-Aminobutanoate [cytosol] + L-glutamate [periplasm] ⇌ 4-Aminobutanoate [periplasm] + L-glutamate [cytosol]

69. 4-Aminobenzoate diffusion extracellular to periplasm
   4-Aminobenzoate [extracellular space] ⇌ 4-Aminobenzoate [periplasm]

70. 4-aminobenzoic acid transport via proton symport, periplasmatic
   4-Aminobenzoate [periplasm] + H+ [periplasm] → 4-Aminobenzoate [cytosol] + H+ [cytosol]

71. 4-Dehydroxytempol 1-O-Glucuronide diffusion extracellular to periplasm
   4-Dehydroxytempol 1-O-Glucuronide [extracellular space] ⇌ 4-Dehydroxytempol 1-O-Glucuronide [periplasm]

72. Glucuronate transport in via proton symport 4-Dehydroxytempol 1-O-Glucuronide, periplasmatic
   4-Dehydroxytempol 1-O-Glucuronide [periplasm] + H+ [periplasm] → 4-Dehydroxytempol 1-O-Glucuronide [cytosol] + H+ [cytosol]

73. beta-glucuronidase reaction product export 4-Dehydroxytempol, periplasmatic
   4-Dehydroxytempol [cytosol] → 4-Dehydroxytempol [periplasm]

74. 4-Dehydroxytempol diffusion extracellular to periplasm
   4-Dehydroxytempol [extracellular space] ⇌ 4-Dehydroxytempol [periplasm]

75. 4-OH-midazolam-glucuronide diffusion extracellular to periplasm
   4-OH-midazolam-glucuronide [extracellular space] ⇌ 4-OH-midazolam-glucuronide [periplasm]

76. Glucuronate transport in via proton symport 4-OH-midazolam-glucuronide, periplasmatic
   4-OH-midazolam-glucuronide [periplasm] + H+ [periplasm] → 4-OH-midazolam-glucuronide [cytosol] + H+ [cytosol]

77. beta-glucuronidase reaction product export 4-OH-midazolam, periplasmatic
   4-OH-midazolam [cytosol] → 4-OH-midazolam [periplasm]

78. 4-OH-midazolam diffusion extracellular to periplasm
   4-OH-midazolam [extracellular space] ⇌ 4-OH-midazolam [periplasm]

79. 4-Hydroxydiclofenac Glucuronide diffusion extracellular to periplasm
   4-Hydroxydiclofenac Glucuronide [extracellular space] ⇌ 4-Hydroxydiclofenac Glucuronide [periplasm]

80. Glucuronate transport in via proton symport 4-Hydroxydiclofenac Glucuronide, periplasmatic
   4-Hydroxydiclofenac Glucuronide [periplasm] + H+ [periplasm] → 4-Hydroxydiclofenac Glucuronide [cytosol] + H+ [cytosol]

81. beta-glucuronidase reaction product export 4-Hydroxydiclofenac, periplasmatic
   4-Hydroxydiclofenac [cytosol] → 4-Hydroxydiclofenac [periplasm]

82. 4-Hydroxydiclofenac diffusion extracellular to periplasm
   4-Hydroxydiclofenac [extracellular space] ⇌ 4-Hydroxydiclofenac [periplasm]

83. 4-Hydroxybenzyl Ketoprofen Glucuronide diffusion extracellular to periplasm
   4-Hydroxybenzyl Ketoprofen Glucuronide [extracellular space] ⇌ 4-Hydroxybenzyl Ketoprofen Glucuronide [periplasm]

84. Glucuronate transport in via proton symport 4-Hydroxybenzyl Ketoprofen Glucuronide, periplasmatic
   4-Hydroxybenzyl Ketoprofen Glucuronide [periplasm] + H+ [periplasm] → 4-Hydroxybenzyl Ketoprofen Glucuronide [cytosol] + H+ [cytosol]

85. beta-glucuronidase reaction product export 4-Hydroxybenzyl Ketoprofen, periplasmatic
   4-Hydroxybenzyl Ketoprofen [cytosol] → 4-Hydroxybenzyl Ketoprofen [periplasm]

86. 4-Hydroxybenzyl Ketoprofen diffusion extracellular to periplasm
   4-Hydroxybenzyl Ketoprofen [extracellular space] ⇌ 4-Hydroxybenzyl Ketoprofen [periplasm]

87. 4-Hydroxy Levamisole Glucuronide diffusion extracellular to periplasm
   4-Hydroxy Levamisole Glucuronide [extracellular space] ⇌ 4-Hydroxy Levamisole Glucuronide [periplasm]

88. Glucuronate transport in via proton symport 4-Hydroxy Levamisole Glucuronide, periplasmatic
   4-Hydroxy Levamisole Glucuronide [periplasm] + H+ [periplasm] → 4-Hydroxy Levamisole Glucuronide [cytosol] + H+ [cytosol]

89. beta-glucuronidase reaction product export 4-Hydroxy Levamisole (M1), periplasmatic
   4-Hydroxy Levamisole (M1) [cytosol] → 4-Hydroxy Levamisole (M1) [periplasm]

90. 4-Hydroxy Levamisole (M1) diffusion extracellular to periplasm
   4-Hydroxy Levamisole (M1) [extracellular space] ⇌ 4-Hydroxy Levamisole (M1) [periplasm]

91. 4-Hydroxymethamphetamine Glucuronide diffusion extracellular to periplasm
   4-Hydroxymethamphetamine Glucuronide [extracellular space] ⇌ 4-Hydroxymethamphetamine Glucuronide [periplasm]

92. Glucuronate transport in via proton symport 4-Hydroxymethamphetamine Glucuronide, periplasmatic
   4-Hydroxymethamphetamine Glucuronide [periplasm] + H+ [periplasm] → 4-Hydroxymethamphetamine Glucuronide [cytosol] + H+ [cytosol]

93. beta-glucuronidase reaction product export 4-Hydroxymethamphetamine, periplasmatic
   4-Hydroxymethamphetamine [cytosol] → 4-Hydroxymethamphetamine [periplasm]

94. 4-Hydroxymethamphetamine diffusion extracellular to periplasm
   4-Hydroxymethamphetamine [extracellular space] ⇌ 4-Hydroxymethamphetamine [periplasm]

95. 4-Hydroxypropranolol Glucuronide diffusion extracellular to periplasm
   4-Hydroxypropranolol Glucuronide [extracellular space] ⇌ 4-Hydroxypropranolol Glucuronide [periplasm]

96. Glucuronate transport in via proton symport 4-Hydroxypropranolol Glucuronide, periplasmatic
   4-Hydroxypropranolol Glucuronide [periplasm] + H+ [periplasm] → 4-Hydroxypropranolol Glucuronide [cytosol] + H+ [cytosol]

97. beta-glucuronidase reaction product export 4-Hydroxypropanolol, periplasmatic
   4-Hydroxypropanolol [cytosol] → 4-Hydroxypropanolol [periplasm]

98. 4-Hydroxypropanolol diffusion extracellular to periplasm
   4-Hydroxypropanolol [extracellular space] ⇌ 4-Hydroxypropanolol [periplasm]

99. 4-Hydroxy Triazolam Glucuronide diffusion extracellular to periplasm
   4-Hydroxy Triazolam Glucuronide [extracellular space] ⇌ 4-Hydroxy Triazolam Glucuronide [periplasm]

100. Glucuronate transport in via proton symport 4-Hydroxy Triazolam Glucuronide, periplasmatic
   4-Hydroxy Triazolam Glucuronide [periplasm] + H+ [periplasm] → 4-Hydroxy Triazolam Glucuronide [cytosol] + H+ [cytosol]

101. beta-glucuronidase reaction product export 4-Hydroxytriazolam, periplasmatic
   4-Hydroxytriazolam [cytosol] → 4-Hydroxytriazolam [periplasm]

102. 4-Hydroxytriazolam diffusion extracellular to periplasm
   4-Hydroxytriazolam [extracellular space] ⇌ 4-Hydroxytriazolam [periplasm]

103. 4-Hydroxyvoriconazole Glucuronide diffusion extracellular to periplasm
   4-Hydroxyvoriconazole Glucuronide [extracellular space] ⇌ 4-Hydroxyvoriconazole Glucuronide [periplasm]

104. Glucuronate transport in via proton symport 4-Hydroxyvoriconazole Glucuronide, periplasmatic
   4-Hydroxyvoriconazole Glucuronide [periplasm] + H+ [periplasm] → 4-Hydroxyvoriconazole Glucuronide [cytosol] + H+ [cytosol]

105. beta-glucuronidase reaction product export 4-Hydroxyvoriconazole, periplasmatic
   4-Hydroxyvoriconazole [cytosol] → 4-Hydroxyvoriconazole [periplasm]

106. 4-Hydroxyvoriconazole diffusion extracellular to periplasm
   4-Hydroxyvoriconazole [extracellular space] ⇌ 4-Hydroxyvoriconazole [periplasm]

107. 5-aminosalicylic acid (Mesalamine) diffusion extracellular to periplasm
   5-Aminosalicylic Acid (Mesalamine) [extracellular space] ⇌ 5-Aminosalicylic Acid (Mesalamine) [periplasm]

108. 5-aminosalicylic acid permease, periplasmatic
   5-Aminosalicylic Acid (Mesalamine) [periplasm] ⇌ 5-Aminosalicylic Acid (Mesalamine) [cytosol]

109. 5-Fluorouracil diffusion extracellular to periplasm
   5-Fluorouracil [extracellular space] ⇌ 5-Fluorouracil [periplasm]

110. 5-Fluorouracil transport via Faciliated Diffusion, periplasmatic
   5-Fluorouracil [periplasm] ⇌ 5-Fluorouracil [cytosol]

111. 5-Methyltetrahydrofolate diffusion extracellular to periplasm
   5-Methyltetrahydrofolate [extracellular space] ⇌ 5-Methyltetrahydrofolate [periplasm]

112. 5-hydroxy-fluvastatin-glucuronide diffusion extracellular to periplasm
   5-hydroxy-fluvastatin-glucuronide [extracellular space] ⇌ 5-hydroxy-fluvastatin-glucuronide [periplasm]

113. Glucuronate transport in via proton symport 5-hydroxy-fluvastatin-glucuronide, periplasmatic
   5-hydroxy-fluvastatin-glucuronide [periplasm] + H+ [periplasm] → 5-hydroxy-fluvastatin-glucuronide [cytosol] + H+ [cytosol]

114. beta-glucuronidase reaction product export 5-hydroxy-fluvastatin, periplasmatic
   5-hydroxy-fluvastatin [cytosol] → 5-hydroxy-fluvastatin [periplasm]

115. 5-hydroxy-fluvastatin diffusion extracellular to periplasm
   5-hydroxy-fluvastatin [extracellular space] ⇌ 5-hydroxy-fluvastatin [periplasm]

116. 5-Hydroxy-Sulfapyridine-O-Glucuronide diffusion extracellular to periplasm
   5-Hydroxy-Sulfapyridine-O-Glucuronide [extracellular space] ⇌ 5-Hydroxy-Sulfapyridine-O-Glucuronide [periplasm]

117. Glucuronate transport in via proton symport 5-Hydroxy-Sulfapyridine-O-Glucuronide, periplasmatic
   5-Hydroxy-Sulfapyridine-O-Glucuronide [periplasm] + H+ [periplasm] → 5-Hydroxy-Sulfapyridine-O-Glucuronide [cytosol] + H+ [cytosol]

118. beta-glucuronidase reaction product export 5-Hydroxy-Sulfapyridine, periplasmatic
   5-Hydroxy-Sulfapyridine [cytosol] → 5-Hydroxy-Sulfapyridine [periplasm]

119. 5-Hydroxy-Sulfapyridine diffusion extracellular to periplasm
   5-Hydroxy-Sulfapyridine [extracellular space] ⇌ 5-Hydroxy-Sulfapyridine [periplasm]

120. 6-beta-OH-gliclazide-glucuronide diffusion extracellular to periplasm
   6-beta-OH-gliclazide-glucuronide [extracellular space] ⇌ 6-beta-OH-gliclazide-glucuronide [periplasm]

121. Glucuronate transport in via proton symport 6-beta-OH-gliclazide-glucuronide, periplasmatic
   6-beta-OH-gliclazide-glucuronide [periplasm] + H+ [periplasm] → 6-beta-OH-gliclazide-glucuronide [cytosol] + H+ [cytosol]

122. beta-glucuronidase reaction product export 6-beta-OH-gliclazide, periplasmatic
   6-beta-OH-gliclazide [cytosol] → 6-beta-OH-gliclazide [periplasm]

123. 6-beta-OH-gliclazide diffusion extracellular to periplasm
   6-beta-OH-gliclazide [extracellular space] ⇌ 6-beta-OH-gliclazide [periplasm]

124. 6-hydroxy-fluvastatin-glucuronide diffusion extracellular to periplasm
   6-hydroxy-fluvastatin-glucuronide [extracellular space] ⇌ 6-hydroxy-fluvastatin-glucuronide [periplasm]

125. Glucuronate transport in via proton symport 6-hydroxy-fluvastatin-glucuronide, periplasmatic
   6-hydroxy-fluvastatin-glucuronide [periplasm] + H+ [periplasm] → 6-hydroxy-fluvastatin-glucuronide [cytosol] + H+ [cytosol]

126. beta-glucuronidase reaction product export 6-hydroxy-fluvastatin, periplasmatic
   6-hydroxy-fluvastatin [cytosol] → 6-hydroxy-fluvastatin [periplasm]

127. 6-hydroxy-fluvastatin diffusion extracellular to periplasm
   6-hydroxy-fluvastatin [extracellular space] ⇌ 6-hydroxy-fluvastatin [periplasm]

128. 7-Aminoclonazepam diffusion extracellular to periplasm
   7-Aminoclonazepam [extracellular space] ⇌ 7-Aminoclonazepam [periplasm]

129. 7-beta-OH-gliclazide-glucuronide diffusion extracellular to periplasm
   7-beta-OH-gliclazide-glucuronide [extracellular space] ⇌ 7-beta-OH-gliclazide-glucuronide [periplasm]

130. Glucuronate transport in via proton symport (in),7-beta-OH-gliclazide-glucuronide, periplasmatic
   7-beta-OH-gliclazide-glucuronide [periplasm] + H+ [periplasm] → 7-beta-OH-gliclazide-glucuronide [cytosol] + H+ [cytosol]

131. beta-glucuronidase reaction product export,7-beta-OH-gliclazide, periplasmatic
   7-beta-OH-gliclazide [cytosol] → 7-beta-OH-gliclazide [periplasm]

132. 7-beta-OH-gliclazide diffusion extracellular to periplasm
   7-beta-OH-gliclazide [extracellular space] ⇌ 7-beta-OH-gliclazide [periplasm]

133. 7-Dehydrochenodeoxycholate diffusion extracellular to periplasm
   7-Dehydrochenodeoxycholate [extracellular space] ⇌ 7-Dehydrochenodeoxycholate [periplasm]

134. 3alpha,12alpha-Dihydroxy-7-oxo-5beta-cholanate diffusion extracellular to periplasm
   3alpha,12alpha-Dihydroxy-7-oxo-5beta-cholanate [extracellular space] ⇌ 3alpha,12alpha-Dihydroxy-7-oxo-5beta-cholanate [periplasm]

135. Bile acid transport, 7-Dehydrocholate, periplasmatic
   3alpha,12alpha-Dihydroxy-7-oxo-5beta-cholanate [periplasm] + H+ [periplasm] ⇌ 3alpha,12alpha-Dihydroxy-7-oxo-5beta-cholanate [cytosol] + H+ [cytosol]

136. 7-hydroxy-Efavirenz Glucuronide diffusion extracellular to periplasm
   7-hydroxy-Efavirenz Glucuronide [extracellular space] ⇌ 7-hydroxy-Efavirenz Glucuronide [periplasm]

137. Glucuronate transport in via proton symport 7-hydroxy-Efavirenz Glucuronide, periplasmatic
   7-hydroxy-Efavirenz Glucuronide [periplasm] + H+ [periplasm] → 7-hydroxy-Efavirenz Glucuronide [cytosol] + H+ [cytosol]

138. beta-glucuronidase reaction product export 7-hydroxy-Efavirenz, periplasmatic
   7-hydroxy-Efavirenz [cytosol] → 7-hydroxy-Efavirenz [periplasm]

139. 7-hydroxy-Efavirenz diffusion extracellular to periplasm
   7-hydroxy-Efavirenz [extracellular space] ⇌ 7-hydroxy-Efavirenz [periplasm]

140. 8,14-Dihydroxyefavirenz Glucuronide diffusion extracellular to periplasm
   8,14-Dihydroxyefavirenz Glucuronide [extracellular space] ⇌ 8,14-Dihydroxyefavirenz Glucuronide [periplasm]

141. Glucuronate transport in via proton symport 8 14-Dihydroxyefavirenz Glucuronide, periplasmatic
   8,14-Dihydroxyefavirenz Glucuronide [periplasm] + H+ [periplasm] → 8,14-Dihydroxyefavirenz Glucuronide [cytosol] + H+ [cytosol]

142. beta-glucuronidase reaction product export 8 14-Dihydroxyefavirenz, periplasmatic
   8,14-Dihydroxyefavirenz [cytosol] → 8,14-Dihydroxyefavirenz [periplasm]

143. 8,14-Dihydroxyefavirenz diffusion extracellular to periplasm
   8,14-Dihydroxyefavirenz [extracellular space] ⇌ 8,14-Dihydroxyefavirenz [periplasm]

144. 8-hydroxy-Efavirenz Glucuronide diffusion extracellular to periplasm
   8-hydroxy-Efavirenz Glucuronide [extracellular space] ⇌ 8-hydroxy-Efavirenz Glucuronide [periplasm]

145. Glucuronate transport in via proton symport 8-hydroxy-Efavirenz Glucuronide, periplasmatic
   8-hydroxy-Efavirenz Glucuronide [periplasm] + H+ [periplasm] → 8-hydroxy-Efavirenz Glucuronide [cytosol] + H+ [cytosol]

146. beta-glucuronidase reaction product export 8-hydroxy-Efavirenz, periplasmatic
   8-hydroxy-Efavirenz [cytosol] → 8-hydroxy-Efavirenz [periplasm]

147. 8-hydroxy-Efavirenz diffusion extracellular to periplasm
   8-hydroxy-Efavirenz [extracellular space] ⇌ 8-hydroxy-Efavirenz [periplasm]

148. N-Acetyl-5-Aminosalicylic Acid permease, periplasmatic
   N-Acetyl-5-Aminosalicylic Acid [cytosol] ⇌ N-Acetyl-5-Aminosalicylic Acid [periplasm]

149. N-Acetyl-5-Aminosalicylic Acid diffusion extracellular to periplasm
   N-Acetyl-5-Aminosalicylic Acid [extracellular space] ⇌ N-Acetyl-5-Aminosalicylic Acid [periplasm]

150. acetoacetate diffusion extracellular to periplasm
   Acetoacetate [extracellular space] ⇌ Acetoacetate [periplasm]

151. Acetoacetate Transport via Proton Symport, periplasmatic
   Acetoacetate [periplasm] + H+ [periplasm] ⇌ Acetoacetate [cytosol] + H+ [cytosol]

152. acetaldehyde diffusion extracellular to periplasm
   Acetaldehyde [extracellular space] ⇌ Acetaldehyde [periplasm]

153. Acetaldehyde Reversible Transport, periplasmatic
   Acetaldehyde [periplasm] ⇌ Acetaldehyde [cytosol]

154. N-acetyl-D-glucosamine diffusion extracellular to periplasm
   N-acetyl-D-glucosamine [extracellular space] ⇌ N-acetyl-D-glucosamine [periplasm]

155. N-Acetyl-D-glucosamine transport via PEP:Pyr PTS, periplasmatic
   N-acetyl-D-glucosamine [periplasm] + Phosphoenolpyruvate [cytosol] → N-acetyl-D-glucosamine 6-phosphate(2-) [cytosol] + Pyruvate [cytosol]

156. N-Acetylisoniazid permease, periplasmatic
   N-Acetylisoniazid [cytosol] ⇌ N-Acetylisoniazid [periplasm]

157. N-Acetylisoniazid diffusion extracellular to periplasm
   N-Acetylisoniazid [extracellular space] ⇌ N-Acetylisoniazid [periplasm]

158. Acetaminophen glucuronide diffusion extracellular to periplasm
   Acetaminophen glucuronide [extracellular space] ⇌ Acetaminophen glucuronide [periplasm]

159. Glucuronate transport in via proton symport Acetaminophen glucuronide, periplasmatic
   Acetaminophen glucuronide [periplasm] + H+ [periplasm] → Acetaminophen glucuronide [cytosol] + H+ [cytosol]

160. Acetaminophen Glucuronide diffusion extracellular to periplasm
   Acetaminophen Glucuronide [extracellular space] ⇌ Acetaminophen Glucuronide [periplasm]

161. Glucuronate transport in via proton symport Acetaminophen Glucuronide, periplasmatic
   Acetaminophen Glucuronide [periplasm] + H+ [periplasm] → Acetaminophen Glucuronide [cytosol] + H+ [cytosol]

162. beta-glucuronidase reaction product export Acetaminophen, periplasmatic
   acetaminophen/ paracetamol [cytosol] → acetaminophen/ paracetamol [periplasm]

163. acetaminophen/ paracetamol diffusion extracellular to periplasm
   acetaminophen/ paracetamol [extracellular space] ⇌ acetaminophen/ paracetamol [periplasm]

164. Acetyl 4-Aminobenzoylglycine Glucuronide diffusion extracellular to periplasm
   Acetyl 4-Aminobenzoylglycine Glucuronide [extracellular space] ⇌ Acetyl 4-Aminobenzoylglycine Glucuronide [periplasm]

165. Glucuronate transport in via proton symport Acetyl 4-Aminobenzoylglycine Glucuronide, periplasmatic
   Acetyl 4-Aminobenzoylglycine Glucuronide [periplasm] + H+ [periplasm] → Acetyl 4-Aminobenzoylglycine Glucuronide [cytosol] + H+ [cytosol]

166. beta-glucuronidase reaction product export Acetyl 4-Aminobenzoylglycine, periplasmatic
   Acetyl 4-Aminobenzoylglycine [cytosol] → Acetyl 4-Aminobenzoylglycine [periplasm]

167. Acetyl 4-Aminobenzoylglycine diffusion extracellular to periplasm
   Acetyl 4-Aminobenzoylglycine [extracellular space] ⇌ Acetyl 4-Aminobenzoylglycine [periplasm]

168. acetate diffusion extracellular to periplasm
   Acetate [extracellular space] ⇌ Acetate [periplasm]

169. acetate transporter, periplasmatic
   Acetate [periplasm] ⇌ Acetate [cytosol]

170. Adenosine diffusion extracellular to periplasm
   Adenosine [extracellular space] ⇌ Adenosine [periplasm]

171. Adenosine Transport Cnt3, periplasmatic
   Adenosine [periplasm] + H+ [periplasm] ⇌ Adenosine [cytosol] + H+ [cytosol]

172. Adenosylcobalamin diffusion extracellular to periplasm
   Adenosylcobalamin [extracellular space] ⇌ Adenosylcobalamin [periplasm]

173. Adenosylcobalamin transport via ABC system, periplasmatic
   Adenosylcobalamin [periplasm] + ATP [cytosol] + H2O [cytosol] → Adenosylcobalamin [cytosol] + ADP [cytosol] + H+ [cytosol] + phosphate [cytosol]

174. Release of B12 by SIMPle Diffusion, periplasmatic
   Adenosylcobalamin [cytosol] → Adenosylcobalamin [periplasm]

175. 2-Oxoglutarate diffusion extracellular to periplasm
   2-Oxoglutarate [extracellular space] ⇌ 2-Oxoglutarate [periplasm]

176. 2-oxoglutarate reversible transport via symport, periplasmatic
   2-Oxoglutarate [periplasm] + H+ [periplasm] ⇌ 2-Oxoglutarate [cytosol] + H+ [cytosol]

177. L-alanyl-L-aspartate diffusion extracellular to periplasm
   L-alanyl-L-aspartate [extracellular space] ⇌ L-alanyl-L-aspartate [periplasm]

178. L-alanyl-L-aspartate transport via ABC system, periplasmatic
   L-alanyl-L-aspartate [periplasm] + ATP [cytosol] + H2O [cytosol] → ADP [cytosol] + L-alanyl-L-aspartate [cytosol] + H+ [cytosol] + phosphate [cytosol]

179. L-alanyl-L-glutamine diffusion extracellular to periplasm
   L-alanyl-L-glutamine [extracellular space] ⇌ L-alanyl-L-glutamine [periplasm]

180. L-alanyl-L-glutamine transport via ABC system, periplasmatic
   L-alanyl-L-glutamine [periplasm] + ATP [cytosol] + H2O [cytosol] → ADP [cytosol] + L-alanyl-L-glutamine [cytosol] + H+ [cytosol] + phosphate [cytosol]

181. L-alanyl-L-glutamate diffusion extracellular to periplasm
   L-alanyl-L-glutamate [extracellular space] ⇌ L-alanyl-L-glutamate [periplasm]

182. L-alanyl-L-glutamate transport via ABC system, periplasmatic
   L-alanyl-L-glutamate [periplasm] + ATP [cytosol] + H2O [cytosol] → ADP [cytosol] + L-alanyl-L-glutamate [cytosol] + H+ [cytosol] + phosphate [cytosol]

183. L-alanylglycine diffusion extracellular to periplasm
   L-alanylglycine [extracellular space] ⇌ L-alanylglycine [periplasm]

184. L-alanylglycine transport via ABC system, periplasmatic
   L-alanylglycine [periplasm] + ATP [cytosol] + H2O [cytosol] → ADP [cytosol] + L-alanylglycine [cytosol] + H+ [cytosol] + phosphate [cytosol]

185. L-alanyl-L-histidine diffusion extracellular to periplasm
   L-alanyl-L-histidine [extracellular space] ⇌ L-alanyl-L-histidine [periplasm]

186. L-alanyl-L-histidine transport via ABC system, periplasmatic
   L-alanyl-L-histidine [periplasm] + ATP [cytosol] + H2O [cytosol] → ADP [cytosol] + L-alanyl-L-histidine [cytosol] + H+ [cytosol] + phosphate [cytosol]

187. L-alanyl-L-leucine diffusion extracellular to periplasm
   L-alanyl-L-leucine [extracellular space] ⇌ L-alanyl-L-leucine [periplasm]

188. L-alanyl-L-leucine transport via ABC system, periplasmatic
   L-alanyl-L-leucine [periplasm] + ATP [cytosol] + H2O [cytosol] → ADP [cytosol] + L-alanyl-L-leucine [cytosol] + H+ [cytosol] + phosphate [cytosol]

189. L-alanyl-L-threonine diffusion extracellular to periplasm
   L-alanyl-L-threonine [extracellular space] ⇌ L-alanyl-L-threonine [periplasm]

190. L-alanyl-L-threonine transport via ABC system, periplasmatic
   L-alanyl-L-threonine [periplasm] + ATP [cytosol] + H2O [cytosol] → ADP [cytosol] + L-alanyl-L-threonine [cytosol] + H+ [cytosol] + phosphate [cytosol]

191. D-alanine diffusion extracellular to periplasm
   D-alanine [extracellular space] ⇌ D-alanine [periplasm]

192. D-Alanine Transport via Proton Symport, periplasmatic
   D-alanine [periplasm] + H+ [periplasm] ⇌ D-alanine [cytosol] + H+ [cytosol]

193. L-alanine diffusion extracellular to periplasm
   L-alanine [extracellular space] ⇌ L-alanine [periplasm]

194. Transport of Alanine via Pat4, periplasmatic
   L-alanine [periplasm] ⇌ L-alanine [cytosol]

195. L-alanine transport in via proton symport, periplasmatic
   L-alanine [periplasm] + H+ [periplasm] → L-alanine [cytosol] + H+ [cytosol]

196. Allantoin diffusion extracellular to periplasm
   Allantoin [extracellular space] ⇌ Allantoin [periplasm]

197. Allatoin transport in via proton symport, periplasmatic
   Allantoin [periplasm] + H+ [periplasm] ⇌ Allantoin [cytosol] + H+ [cytosol]

198. 4-Hydroxyalprazolam Glucuronide diffusion extracellular to periplasm
   4-Hydroxyalprazolam Glucuronide [extracellular space] ⇌ 4-Hydroxyalprazolam Glucuronide [periplasm]

199. Glucuronate transport in via proton symport 4-Hydroxyalprazolam Glucuronide, periplasmatic
   4-Hydroxyalprazolam Glucuronide [periplasm] + H+ [periplasm] → 4-Hydroxyalprazolam Glucuronide [cytosol] + H+ [cytosol]

200. beta-glucuronidase reaction product export 4-Hydroxyalprazolam, periplasmatic
   4-Hydroxyalprazolam [cytosol] → 4-Hydroxyalprazolam [periplasm]

201. 4-Hydroxyalprazolam diffusion extracellular to periplasm
   4-Hydroxyalprazolam [extracellular space] ⇌ 4-Hydroxyalprazolam [periplasm]

202. Alpha-Hydroxyalprazolam Glucuronide diffusion extracellular to periplasm
   Alpha-Hydroxyalprazolam Glucuronide [extracellular space] ⇌ Alpha-Hydroxyalprazolam Glucuronide [periplasm]

203. Glucuronate transport in via proton symport Alpha-Hydroxyalprazolam Glucuronide, periplasmatic
   Alpha-Hydroxyalprazolam Glucuronide [periplasm] + H+ [periplasm] → Alpha-Hydroxyalprazolam Glucuronide [cytosol] + H+ [cytosol]

204. beta-glucuronidase reaction product export Alpha-Hydroxyalprazolam, periplasmatic
   Alpha-Hydroxyalprazolam [cytosol] → Alpha-Hydroxyalprazolam [periplasm]

205. Alpha-Hydroxyalprazolam diffusion extracellular to periplasm
   Alpha-Hydroxyalprazolam [extracellular space] ⇌ Alpha-Hydroxyalprazolam [periplasm]

206. Desmethylalfentanil Glucuronide (AM14 Glucuronide) diffusion extracellular to periplasm
   Desmethylalfentanil Glucuronide (AM14 Glucuronide) [extracellular space] ⇌ Desmethylalfentanil Glucuronide (AM14 Glucuronide) [periplasm]

207. Glucuronate transport in via proton symport Desmethylalfentanil Glucuronide (AM14 Glucuronide), periplasmatic
   Desmethylalfentanil Glucuronide (AM14 Glucuronide) [periplasm] + H+ [periplasm] → Desmethylalfentanil Glucuronide (AM14 Glucuronide) [cytosol] + H+ [cytosol]

208. beta-glucuronidase reaction product export Desmethylalfentanil (AM14), periplasmatic
   Desmethylalfentanil (AM14) [cytosol] → Desmethylalfentanil (AM14) [periplasm]

209. Desmethylalfentanil (AM14) diffusion extracellular to periplasm
   Desmethylalfentanil (AM14) [extracellular space] ⇌ Desmethylalfentanil (AM14) [periplasm]

210. beta-glucuronidase reaction product export AM1c (cyclosporine), periplasmatic
   AM1c (cyclosporine) [cytosol] → AM1c (cyclosporine) [periplasm]

211. AM1c (cyclosporine) diffusion extracellular to periplasm
   AM1c (cyclosporine) [extracellular space] ⇌ AM1c (cyclosporine) [periplasm]

212. AM1c-glucuronide (cyclosporine) diffusion extracellular to periplasm
   AM1c-glucuronide (cyclosporine) [extracellular space] ⇌ AM1c-glucuronide (cyclosporine) [periplasm]

213. Glucuronate transport in via proton symport AM1c-glucuronide (cyclosporine), periplasmatic
   AM1c-glucuronide (cyclosporine) [periplasm] + H+ [periplasm] → AM1c-glucuronide (cyclosporine) [cytosol] + H+ [cytosol]

214. N-(4-Hydroxyphenyl)Propanamide Glucuronide (AM5 Glucuronide) diffusion extracellular to periplasm
   N-(4-Hydroxyphenyl)Propanamide Glucuronide (AM5 Glucuronide) [extracellular space] ⇌ N-(4-Hydroxyphenyl)Propanamide Glucuronide (AM5 Glucuronide) [periplasm]

Subsystem: Transport, periplasmatic